MetaCyc:starch biosynthesis in an organism or community that the file does not name
Subsystem of Model Exported from COBRA Toolbox (emilpaulitz/PCM), a genome-scale metabolic model of an organism or community that the file does not name. It holds 4 reactions and 10 genes.

1. alpha-D-Glucose 6-phosphate ketol-isomerase, EC 5.3.1.9
   alpha-D-Glucose 6-phosphate <-> D-Fructose 6-phosphate  (chloroplast)
   Genes: IHE45_18G014200

2. Phosphoglucomutase, EC 5.4.2.2
   beta-D-glucose 6-phosphate <-> Glucose 1-phosphate  (chloroplast)
   Genes: IHE45_16G046000 or lcl_JAFBII010000005.1_prot_KAH7683467.1_2930 or lcl_JAFBII010000016.1_prot_KAH7659676.1_745

3. alpha-D-glucose 1,6-phosphomutase, EC 5.4.2.2
   2 H+, proton + Glucose 1-phosphate <-> D-Glucose 6-phosphate  (chloroplast)
   Genes: IHE45_16G046000 or lcl_JAFBII010000016.1_prot_KAH7659676.1_745

4. G1P adenylyltransferase, EC 2.7.7.27
   Adenosine 5-triphosphate + H+, proton + Glucose 1-phosphate -> Diphosphate, Pyrophosphate + ADP-Glucose  (chloroplast)
   Genes: (At1g05610 and At1g27680) or (At1g05610 and At2g21590) or (At1g05610 and At4g39210) or (At1g05610 and At5g19220) or (At1g27680 and lcl_JAFBII010000003.1_prot_KAH7689088.1_1151) or (At2g21590 and lcl_JAFBII010000003.1_prot_KAH7689088.1_1151) or (At4g39210 and lcl_JAFBII010000003.1_prot_KAH7689088.1_1151) or (At5g19220 and lcl_JAFBII010000003.1_prot_KAH7689088.1_1151)